One subsystem of Paracoccus_MinimalMedia_sMMO (Riemer1818/cattlelyst_models_2021), a genome-scale metabolic model of Paracoccus denitrificans: 9 reactions and 18 genes.
The model file names no subsystems; reactions are grouped by the subsystem or pathway that their identifiers have in BiGG, VMH, KEGG or MetaCyc, so a group may be only a fragment of its pathway.

1. (S)-3-Hydroxybutanoyl-CoA:NADP+ oxidoreductase, EC 1.1.1.157
   NADP + (S)-3-Hydroxybutyryl-CoA <-> NADPH + H+ + Acetoacetyl-CoA  (cytosol_0)
   Genes: fig|266.10.peg.661 or fig|266.10.peg.2329 or fig|266.10.peg.2329 or fig|266.10.peg.661

2. Catechol:oxygen 1,2-oxidoreductase(decyclizing), EC 1.13.11.1
   O2 + Catechol -> 2 H+ + cis,cis-Muconate  (cytosol_0)
   Genes: fig|266.10.peg.366 or fig|266.10.peg.366

3. benzoate 1,2-dioxygenase, EC 1.14.12.10
   NADH + O2 + H+ + Benzoate -> NAD + cis-1,2-dihydroxybenzoate  (cytosol_0)
   Genes: fig|266.10.peg.368 or fig|266.10.peg.367

4. Protocatechuate:oxygen 3,4-oxidoreductase (decyclizing), EC 1.13.11.3
   O2 + Protocatechuate -> 2 H+ + 3-Carboxy-cis,cis-muconate  (cytosol_0)
   Genes: fig|266.10.peg.441 or fig|266.10.peg.442

5. 2-Carboxy-2,5-dihydro-5-oxofuran-2-acetate lyase (decyclizing), EC 5.5.1.2
   4-Carboxymuconolactone <-> H+ + 3-Carboxy-cis,cis-muconate  (cytosol_0)
   Genes: fig|266.10.peg.439

6. rxn03871, EC 3.1.2.-
   H2O + 2-Oxocyclohexane-1-carbonyl-CoA <-> 2 H+ + Pimeloyl-CoA  (cytosol_0)
   Genes: fig|266.10.peg.2615

7. 4-Carboxymuconolactone carboxy-lyase, EC 4.1.1.44
   H+ + 4-Carboxymuconolactone -> CO2 + 3-oxoadipate-enol-lactone  (cytosol_0)
   Genes: fig|266.10.peg.3255 or fig|266.10.peg.4897 or fig|266.10.peg.5013 or fig|266.10.peg.443 or fig|266.10.peg.4899 or fig|266.10.peg.5012

8. 4-Carboxymethylbut-3-en-4-olide enol-lactonohydrolase, EC 3.1.1.24
   H2O + 3-oxoadipate-enol-lactone -> H+ + 3-Oxoadipate  (cytosol_0)
   Genes: fig|266.10.peg.2959 or fig|266.10.peg.444 or fig|266.10.peg.372

9. rxn03898, EC 1.14.12.10
   NADPH + O2 + H+ + Benzoate -> NADP + cis-1,2-dihydroxybenzoate  (cytosol_0)
   Genes: fig|266.10.peg.368 or fig|266.10.peg.367

Subsystem: Benzoate degradation